Arginine and proline metabolism in Rhodanobacter sp. 2APBS1
Subsystem of Path2Models BMID000000142658, a genome-scale metabolic model of Rhodanobacter sp. 2APBS1. It holds 42 reactions and 30 genes.
The model assigns no subsystems; reactions are grouped by the KEGG pathway of their KEGG reaction, so a group may be only a fragment of its pathway. Arrows are two-way because the pipeline did not curate directions.

- L-argininium(1+) + fumarate(2-) ⇌ (N(omega)-L-arginino)succinate(1-) in the intracellular. 2-(Nomega-L-arginino)succinate arginine-lyase (fumarate-forming) (EC 4.3.2.1), encoded by R2APBS1_1210. KEGG R01086.
- H(+) + diphosphate(3-) + AMP + (N(omega)-L-arginino)succinate(1-) ⇌ L-citrulline zwitterion + ATP + L-aspartate(1-) in the intracellular. L-Citrulline:L-aspartate ligase (AMP-forming) (EC 6.3.4.5), encoded by R2APBS1_1206. KEGG R01954.
- H2O + N-acetyl-L-citrullinate ⇌ L-citrulline zwitterion + acetate in the intracellular. N-acetyl-L-citrulline amidohydrolase (EC 3.5.1.16, 3.5.1.-), encoded by R2APBS1_1207. KEGG R09107.
- H2O + N(2)-acetyl-L-ornithine zwitterion ⇌ L-ornithinium(1+) + acetate in the intracellular. N2-Acetyl-L-ornithine amidohydrolase (EC 3.5.1.14, 3.5.1.16), encoded by R2APBS1_1207. KEGG R00669.
- H2O + L-argininium(1+) ⇌ L-ornithinium(1+) + urea in the intracellular. L-Arginine amidinohydrolase (EC 3.5.3.1), encoded by R2APBS1_0521 or R2APBS1_2547. KEGG R00551.
- L-ornithinium(1+) + N-acetyl-L-glutamate(2-) ⇌ N(2)-acetyl-L-ornithine zwitterion + L-glutamate in the intracellular. N2-Acetyl-L-ornithine:L-glutamate N-acetyltransferase (EC 2.3.1.35), encoded by R2APBS1_1207. KEGG R02282.
- 2-oxoglutarate + N(2)-acetyl-L-ornithine zwitterion ⇌ 2-acetamido-5-oxopentanoate + L-glutamate in the intracellular. N2-Acetyl-L-ornithine:2-oxoglutarate aminotransferase (EC 2.6.1.11), encoded by R2APBS1_0382. KEGG R02283.
- H(+) + N-acetyl-L-gamma-glutamyl phosphate(3-) + NADPH ⇌ 2-acetamido-5-oxopentanoate + NADP(+) + phosphate in the intracellular. N-acetyl-L-glutamate-5-semialdehyde:NADP+ 5-oxidoreductase (phosphrylating) (EC 1.2.1.38), encoded by R2APBS1_1209. KEGG R03443.
- 2 H2O + (S)-1-pyrroline-5-carboxylate + NADP(+) ⇌ H(+) + NADPH + L-glutamate in the intracellular. (S)-1-pyrroline-5-carboxylate:NADP+ oxidoreductase (EC 1.5.1.12), encoded by R2APBS1_0273 or R2APBS1_0798. KEGG R00708.
- H2O + NAD(+) + L-glutamate ⇌ H(+) + NADH(2-) + NH4(+) + 2-oxoglutarate in the intracellular. L-glutamate:NAD+ oxidoreductase (deaminating) (EC 1.4.1.2, 1.4.1.3, 1.4.1.4), encoded by R2APBS1_1268 or R2APBS1_1540 or R2APBS1_3525 or R2APBS1_3526. KEGG R00243.
- CO(2) + succinate(2-) + trans-4-hydroxy-L-proline zwitterion ⇌ L-proline + 2-oxoglutarate + dioxygen in the intracellular. L-Proline,2-oxoglutarate:oxygen oxidoreductase (4-hydroxylating) (EC 1.14.11.-, 1.14.11.2, 1.14.11.29), encoded by R2APBS1_0370. KEGG R01252.
- 2-oxoglutarate + 4-hydroxy-L-glutamate(1-) ⇌ L-glutamate + D-4-hydroxy-2-oxoglutarate in the intracellular. L-erythro-4-hydroxyglutamate:2-oxoglutarate aminotransferase (EC 2.6.1.1, 2.6.1.23), encoded by R2APBS1_1540. KEGG R05052.
- pyruvate + glyoxylate ⇌ D-4-hydroxy-2-oxoglutarate in the intracellular. D-4-Hydroxy-2-oxoglutarate glyoxylate-lyase (EC 4.1.1.3, 4.1.2.14, 4.1.3.16), encoded by R2APBS1_0129. KEGG R00471.
- 4-hydroxy-L-glutamate(1-) + oxaloacetate ⇌ D-4-hydroxy-2-oxoglutarate + D-aspartate(1-) in the intracellular. D-Aspartate:2-oxoglutarate aminotransferase (EC 2.6.1.21), encoded by R2APBS1_1540. KEGG R05053.
- H(+) + L-glutamine zwitterion + ADP + phosphate ⇌ NH4(+) + ATP + L-glutamate in the intracellular. L-Glutamate:ammonia ligase (ADP-forming) (EC 6.3.1.2), encoded by R2APBS1_0079. KEGG R00253.
- 2 H2O + (S)-1-pyrroline-5-carboxylate + NAD(+) ⇌ H(+) + NADH(2-) + L-glutamate in the intracellular. (S)-1-pyrroline-5-carboxylate:NAD+ oxidoreductase (EC 1.5.1.-, 1.5.1.12), encoded by R2APBS1_0273 or R2APBS1_0798. KEGG R00707.
- H2O + L-glutamic 5-semialdehyde zwitterion + NAD(+) ⇌ 2 H(+) + NADH(2-) + L-glutamate in the intracellular. L-Glutamate 5-semialdehyde:NAD+ oxidoreductase (EC 1.5.1.12), encoded by R2APBS1_0273 or R2APBS1_0798. KEGG R00245.
- ATP + L-glutamate ⇌ L-gamma-glutamyl phosphate(2-) + ADP in the intracellular. ATP:L-glutamate 5-phosphotransferase (EC 2.7.2.11), encoded by R2APBS1_1211. KEGG R00239.
- H(+) + L-gamma-glutamyl phosphate(2-) + NADPH ⇌ L-glutamic 5-semialdehyde zwitterion + NADP(+) + phosphate in the intracellular. L-glutamate-5-semialdehyde:NADP+ 5-oxidoreductase (phosphorylating) (EC 1.2.1.41), encoded by R2APBS1_1212. KEGG R03313.
- 2 H(+) + (S)-1-pyrroline-5-carboxylate + NADPH ⇌ L-proline + NADP(+) in the intracellular. L-Proline:NADP+ 5-oxidoreductase (EC 1.5.1.2), encoded by R2APBS1_0847 or R2APBS1_0273. KEGG R01251.
- H(+) + H(+) + NADPH + 1-pyrroline-3-hydroxy-5-carboxylate ⇌ NADP(+) + trans-4-hydroxy-L-proline zwitterion in the intracellular. trans-4-Hydroxy-L-proline:NADP+ 5-oxidoreductase (EC 1.5.1.12, 1.5.1.2), encoded by R2APBS1_0847. KEGG R03293.
- H(+) + H(+) + NADH(2-) + 1-pyrroline-3-hydroxy-5-carboxylate ⇌ NAD(+) + trans-4-hydroxy-L-proline zwitterion in the intracellular. trans-4-Hydroxy-L-proline:NAD+ 5-oxidoreductase (EC 1.5.1.12, 1.5.1.2), encoded by R2APBS1_0847. KEGG R03291.
- H(+) + FADH2 + 1-pyrroline-3-hydroxy-5-carboxylate ⇌ trans-4-hydroxy-L-proline zwitterion + FAD in the intracellular. trans-4-Hydroxy-L-proline:(acceptor) oxidoreductase (EC 1.5.-.-, 1.5.1.12, 1.5.99.8), encoded by R2APBS1_0847. KEGG R03295.
- H(+) + H(+) + NADH(2-) + (S)-1-pyrroline-5-carboxylate ⇌ L-proline + NAD(+) in the intracellular. L-Proline:NAD+ 5-oxidoreductase (EC 1.5.1.2, 1.5.99.8), encoded by R2APBS1_0847 or R2APBS1_0273. KEGG R01248.
- 2 H2O + NAD(+) + 1-pyrroline-3-hydroxy-5-carboxylate ⇌ H(+) + NADH(2-) + 4-hydroxy-L-glutamate(1-) in the intracellular. L-1-Pyrroline-3-hydroxy-5-carboxylate:NAD+ oxidoreductase (EC 1.5.1.-, 1.5.1.12), encoded by R2APBS1_0273 or R2APBS1_0798. KEGG R04444.
- 2 H2O + NADP(+) + 1-pyrroline-3-hydroxy-5-carboxylate ⇌ H(+) + 4-hydroxy-L-glutamate(1-) + NADPH in the intracellular. L-1-Pyrroline-3-hydroxy-5-carboxylate:NADP+ oxidoreductase (EC 1.5.1.12), encoded by R2APBS1_0273 or R2APBS1_0798. KEGG R04445.
- H2O + L-4-hydroxyglutamate semialdehyde + NAD(+) ⇌ 2 H(+) + NADH(2-) + 4-hydroxy-L-glutamate(1-) in the intracellular. L-erythro-4-Hydroxyglutamate:NAD+ oxidoreductase (EC 1.5.1.12, 1.5.99.8), encoded by R2APBS1_0273 or R2APBS1_0798. KEGG R05051.
- H2O + 4-ammoniobutanal + NAD(+) ⇌ 2 H(+) + NADH(2-) + 4-aminobutanoate in the intracellular. 4-aminobutanal:NAD+ 1-oxidoreductase (EC 1.2.1.-, 1.2.1.19, 1.2.1.3), encoded by R2APBS1_0097 or R2APBS1_2422. KEGG R02549.
- H2O + 4-ammoniobutanal + NADP(+) ⇌ 2 H(+) + 4-aminobutanoate + NADPH in the intracellular. 4-Aminobutyraldehyde:NAD+ oxidoreductase (EC 1.2.1.3), encoded by R2APBS1_0097 or R2APBS1_2422. KEGG R01986.
- 2 H(+) + NADH(2-) + 4-acetamidobutanoate ⇌ 4-acetamidobutanal + H2O + NAD(+) in the intracellular. N4-Acetylaminobutanal:NAD+ oxidoreductase (EC 1.2.1.3), encoded by R2APBS1_0097 or R2APBS1_2422. KEGG R05050.
- H(+) + AH2 + (S)-1-pyrroline-5-carboxylate ⇌ L-proline + an oxidized electron acceptor in the intracellular. L-proline:(acceptor) oxidoreductase (EC 1.5.99.8), encoded by R2APBS1_0273 or R2APBS1_0847. KEGG R01253.
- H2O + a peptide ⇌ L-proline + a peptide in the intracellular. R00135 (EC 3.4.11.5), encoded by R2APBS1_1058 or R2APBS1_3572. KEGG R00135.
- H2O + NADP(+) + L-glutamate ⇌ H(+) + NH4(+) + 2-oxoglutarate + NADPH in the intracellular. L-Glutamate:NADP+ oxidoreductase (deaminating) (EC 1.4.1.13, 1.4.1.2, 1.4.1.3, 1.4.1.4), encoded by R2APBS1_1268 or R2APBS1_1540 or R2APBS1_3525 or R2APBS1_3526. KEGG R00248.
- H2O + 4-guanidiniumylbutanamide(1+) ⇌ 4-guanidinobutanoic acid zwitterion + NH4(+) in the intracellular. 4-Guanidinobutanamide amidohydrolase (EC 3.5.1.4), encoded by R2APBS1_1007. KEGG R03180.
- 2 H(+) + N-carbamoylputrescinium(1+) + H2O ⇌ putrescine + CO(2) + NH4(+) in the intracellular. N-Carbamoylputrescine amidohydrolase (EC 3.5.1.53), encoded by R2APBS1_1636. KEGG R01152.
- H(+) + S-adenosyl-L-methionine ⇌ CO(2) + S-adenosylmethioninaminium in the intracellular. S-adenosyl-L-methionine carboxy-lyase [(5-deoxy-5-adenosyl)(3-aminopropyl)methylsulfonium-forming] (EC 4.1.1.50), encoded by R2APBS1_3391. KEGG R00178.
- H(+) + spermidine(3+) + 5'-S-methyl-5'-thioadenosine ⇌ putrescine + S-adenosylmethioninaminium in the intracellular. S-adenosylmethioninamine:putrescine 3-aminopropyltransferase (EC 2.5.1.16), encoded by R2APBS1_3860. KEGG R01920.
- H(+) + 5'-S-methyl-5'-thioadenosine + spermine(4+) ⇌ spermidine(3+) + S-adenosylmethioninaminium in the intracellular. S-adenosylmethioninamine:spermidine 3-aminopropyltransferase (EC 2.5.1.16, 2.5.1.22), encoded by R2APBS1_3860. KEGG R02869.
- H(+) + L-argininium(1+) ⇌ CO(2) + agmatinium(2+) in the intracellular. L-arginine carboxy-lyase (agmatine-forming) (EC 4.1.1.19), encoded by R2APBS1_3859. KEGG R00566.
- gamma-L-glutamylputrescinium(1+) + H2O + dioxygen ⇌ gamma-glutamyl-gamma-aminobutyraldehyde + NH4(+) + hydrogen peroxide in the intracellular. R07415 (EC 1.4.3.-), encoded by R2APBS1_1804. KEGG R07415.
- H2O + L-glutamine zwitterion ⇌ NH4(+) + L-glutamate in the intracellular. L-Glutamine amidohydrolase (EC 1.4.1.13, 1.4.7.1, 3.5.1.2, 3.5.1.38, 4.3.3.6, 6.3.5.4, 6.3.5.5), encoded by R2APBS1_0079. KEGG R00256.
- ATP + N-acetyl-L-glutamate(2-) ⇌ N-acetyl-L-gamma-glutamyl phosphate(3-) + ADP in the intracellular. ATP:N-acetyl-L-glutamate 5-phosphotransferase (EC 2.7.2.8), encoded by R2APBS1_1208. KEGG R02649.

Genes: R2APBS1_1206, R2APBS1_1210, R2APBS1_1268, R2APBS1_1540, R2APBS1_3525, R2APBS1_3526, R2APBS1_0079, R2APBS1_0273, R2APBS1_0798, R2APBS1_3860, R2APBS1_3391, R2APBS1_0521, R2APBS1_2547, R2APBS1_1208, R2APBS1_1209, R2APBS1_0382, R2APBS1_1207, R2APBS1_0847, R2APBS1_1058, R2APBS1_3572, R2APBS1_0370, R2APBS1_0129, R2APBS1_1007, R2APBS1_3859, R2APBS1_1636, R2APBS1_1211, R2APBS1_1212, R2APBS1_1804, R2APBS1_0097, R2APBS1_2422